Rhodopseudomonas_palustris_CGA009 (jacksoncomes/CGA009_PHA_Modeling): Pyrimidine metabolism
Organism: Rhodopseudomonas palustris CGA009
38 reactions and 27 genes.

reaction | equation | compartment | EC | gene rule | PMID
R00575: Carbon-dioxideL-glutamine amido-ligase (ADP-forming, | 2 ATP + L-Glutamine + H2O + HCO3- → 2 ADP + Carbamoylphosphate + L-Glutamate + 2 H + Orthophosphate | cytosol | 6.3.5.5 | RPA1276 and RPA4071 | -
R01397: Carbamoyl-phosphateL-aspartate carbamoyltransferase | L-Aspartate + Carbamoylphosphate → N-Carbamoyl-L-aspartate + H + Orthophosphate | cytosol | 2.1.3.2 | RPA3117 | -
R01993: (S)-Dihydroorotate amidohydrolase | (S)-Dihydroorotate + H2O ⇌ N-Carbamoyl-L-aspartate + H | cytosol | 3.5.2.3 | (RPA1069) or (RPA3118) | -
R00512: ATPCMP phosphotransferase | ATP + CMP → ADP + CDP | cytosol | 2.7.4.14 | RPA0063 | -
R02024: 2'-Deoxycytidine diphosphate:oxidized-thioredoxin 2'-oxidoreductase | CDP + Thioredoxin → dCDP + H2O + Thioredoxindisulfide | cytosol | 1.17.4.1 | RPA2977 | -
R02016: TRDR | H + NADPH + Thioredoxindisulfide ⇌ NADP + Thioredoxin | cytosol | 1.8.1.9 | (RPA3954) or (RPA4075) or (RPA4536) | -
R02018: 2'-Deoxyuridine 5'-diphosphate:oxidized-thioredoxin | Thioredoxin + UDP → dUDP + H2O + Thioredoxindisulfide | cytosol | 1.17.4.1 | RPA2977 | -
R02098: ATPdTMP phosphotransferase | ATP + dUMP ⇌ ADP + dUDP | cytosol | 2.7.4.9 | RPA2775 | -
R02331: ATPnucleoside-diphosphate phosphatransferase | ATP + dUDP ⇌ ADP + dUTP | cytosol | 2.7.4.6 | RPA3056 | -
R02100: dUTP nucleotidohydrolase | dUTP + H2O → dUMP + H + Diphosphate | cytosol | 3.6.1.19, 3.6.1.23 | (RPA0080) or (RPA0328) | -
R02102: 5-nucleotidase (dUMP) | dUMP + H2O → Deoxyuridine + Orthophosphate | cytosol | 3.1.3.5 | (RPA0955) or (RPA2841) | -
R02484: deoxyuridine:orthophosphate ribosyltransferase | Deoxyuridine + Orthophosphate ⇌ 2-Deoxy-D-ribose1-phosphate + Uracil | cytosol | 2.4.2.4 | RPA4147 | -
R01570: Thymidineorthophosphate deoxyribosyltransferase | Orthophosphate + Thymidine ⇌ 2-Deoxy-D-ribose1-phosphate + Thymine | cytosol | 2.4.2.4 | RPA4147 | -
R02101: 5,10-MethylenetetrahydrofolatedUMP C-methyltransferase | dUMP + 5,10-Methylenetetrahydrofolate → Dihydrofolate + dTMP | cytosol | 2.1.1.45 | RPA3493 | -
R01569: Thymidylate 5-phosphohydrolase | dTMP + H2O → Orthophosphate + Thymidine | cytosol | 3.1.3.5 | (RPA0955) or (RPA2841) | -
R02094: ATPdTMP phosphotransferase | ATP + dTMP ⇌ ADP + dTDP | cytosol | 2.7.4.9 | RPA2775 | -
R02093: ATPnucleoside-diphosphate phosphatransferase | ATP + dTDP ⇌ ADP + dTTP | cytosol | 2.7.4.6 | RPA3056 | -
R01665: ATPCMP phosphotransferase | ATP + dCMP ⇌ ADP + dCDP | cytosol | 2.7.4.14 | RPA0063 | -
R02326: ATPnucleoside-diphosphate phosphatransferase | ATP + dCDP ⇌ ADP + dCTP | cytosol | 2.7.4.6 | RPA3056 | -
R02325: dCTP aminohydrolase | dCTP + H + H2O → dUTP + NH3 | cytosol | 3.5.4.13 | RPA4765 | -
R00570: ATPnucleoside-diphosphate phosphatransferase | ATP + CDP ⇌ ADP + CTP | cytosol | 2.7.4.6 | RPA3056 | -
R00568: CTP aminohydrolase | CTP + H + H2O → NH3 + UTP | cytosol | 3.5.4.13 | RPA4765 | -
R00662: Uridine triphosphate pyrophosphohydrolase | H2O + UTP → H + Diphosphate + UMP | cytosol | 3.6.1.8, 3.6.1.19 | (RPA0328) or (RPA2811) | -
R00158: ATPnucleoside-phosphate phosphotransferase | ATP + UMP ⇌ ADP + UDP | cytosol | 2.7.4.14, 2.7.4.22 | (RPA0063) or (RPA2920) | -
R00963: Uridine 5-monophosphate phosphohydrolase | H2O + UMP → Orthophosphate + Uridine | cytosol | 3.1.3.5 | (RPA0955) or (RPA2841) | -
R00571: UTPammonia ligase(ADP-forming) | ATP + NH3 + UTP → ADP + CTP + 2 H + Orthophosphate | cytosol | 6.3.4.2 | RPA2886 | -
R00573: UTPammonia ligase(ADP-forming) | ATP + L-Glutamine + H2O + UTP → ADP + CTP + L-Glutamate + 2 H + Orthophosphate | cytosol | 6.3.4.2 | RPA2886 | -
R00156: ATPnucleoside-diphosphate phosphatransferase | ATP + UDP ⇌ ADP + UTP | cytosol | 2.7.4.6 | RPA3056 | -
XR1: dihydoorotic acid dehydrogenase (quinone8) | (S)-Dihydroorotate + Ubiquinone-8 → Orotate + Ubiquinol | cytosol | 1.3.3.1 | RPA0797 | -
R01870: Orotidine-5-phosphatepyrophosphate phosphoribosyltransferase | Orotate + 5-Phospho-alpha-D-ribose1-diphosphate → Orotidine5'-phosphate + Diphosphate | cytosol | 2.4.2.10 | RPA4724 | -
R00965: Orotidine-5-phosphate carboxy-lyase | H + Orotidine5'-phosphate → CO2 + UMP | cytosol | 4.1.1.23 | RPA0337 | -
R01867: (S)-Dihydroorotateoxygen oxidoreductase | (S)-Dihydroorotate + Oxygen → H2O2 + Orotate | cytosol | 1.3.98.1 | RPA0797 | -
R00511: Cytidine-5-monophosphate phosphohydrolase | CMP + H2O → Cytidine + Orthophosphate | cytosol | 3.1.3.5 | (RPA0955) or (RPA2841) | -
R01878: Cytidine aminohydrolase | Cytidine + H + H2O → NH3 + Uridine | cytosol | 3.5.4.5 | RPA1101 | -
R00905: N-Carbamoyl-beta-alanine amidohydrolase | 3-Ureidopropionate + 2 H + H2O → beta-Alanine + CO2 + NH3 | cytosol | 3.5.1.6 | RPA1745 | -
R01664: 2-Deoxycytidine 5-monophosphate phosphohydrolase | dCMP + H2O → Deoxycytidine + Orthophosphate | cytosol | 3.1.3.5 | (RPA0955) or (RPA2841) | -
R02485: Deoxycytidine aminohydrolase | Deoxycytidine + H + H2O → Deoxyuridine + NH3 | cytosol | 3.5.4.5 | RPA1101 | -
R04666: 3-Ureidoisobutyrate amidohydrolase | 3-Ureidoisobutyrate + 2 H + H2O → 3-Aminoisobutyricacid + CO2 + NH3 | cytosol | 3.5.1.6 | RPA1745 | -

Genes: RPA4147, RPA1276, RPA4071, RPA0063, RPA0080, RPA0328, RPA2811, RPA2977, RPA1069, RPA3118, RPA3117, RPA4724, RPA0337, RPA2886, RPA2920, RPA2775, RPA0955, RPA2841, RPA3493, RPA3954, RPA4075, RPA4536, RPA0797, RPA3056, RPA4765, RPA1745, RPA1101